GCA_030284685.1 (dienerlab/2026_strain_course): sucrose degradation VII (sucrose 3-dehydrogenase)
Organism: an organism or community that the file does not name
3 reactions and 1 gene.

1. ATP:D-fructose 6-phosphotransferase (rxn00547_c0), EC 2.7.1.1, 2.7.1.2
   ATP + D-Fructose → H+ + ADP + D-fructose-6-phosphate  (cytosol)
   Genes: JASUZV010000005_1_82

2. ATP:D-fructose 6-phosphotransferase (rxn15081_c0), EC 2.7.1.1, 2.7.1.2
   ATP + D-Fructose → H+ + ADP + 6-O-phosphonato-beta-D-fructofuranose  (cytosol)
   Genes: JASUZV010000005_1_82

3. ATP:D-fructose 6-phosphotransferase (rxn15435_c0), EC 2.7.1.1, 2.7.1.2
   ATP + FRUCTOSE → H+ + ADP + 6-O-phosphonato-beta-D-fructofuranose  (cytosol)
   Genes: JASUZV010000005_1_82